SRR9205911.asm1 (Gibbons-Lab/2021_microbiome_course_data): Pyruvate metabolism
Organism: an organism or community that the file does not name
20 reactions and 24 genes.
The model file names no subsystems; reactions are grouped by the subsystem or pathway that their identifiers have in BiGG, VMH, KEGG or MetaCyc, so a group may be only a fragment of its pathway.

- Acetate + ATP ⇌ Acetyl-adenylate + Diphosphate in the cytosol. AADb, encoded by k141_1_140.
- Acetyl-adenylate + CoA ⇌ Acetyl-CoA + AMP in the cytosol. AADa, encoded by k141_1_140.
- Acetaldehyde + CoA + NAD+ ⇌ Acetyl-CoA + H+ + NADH in the cytosol. Acetaldehyde dehydrogenase (acetylating) (EC 1.2.1.10), encoded by k141_1_54 or k141_44_27.
- Acetyl-CoA + Phosphate ⇌ Acetyl phosphate + CoA in the cytosol. Phosphotransacetylase (EC 2.3.1.8), encoded by k141_61_40 or k141_8_60.
- Acetate + ATP ⇌ Acetyl phosphate + ADP in the cytosol. Acetate kinase (EC 2.7.2.1, 2.7.2.15), encoded by k141_49_37 or k141_8_61.
- Acetate + Succinyl-CoA ⇌ Acetyl-CoA + Succinate in the cytosol. Succinyl-CoA:acetate CoA transferase (EC 2.8.3.18), encoded by k141_58_154.
- Acetate + ATP + CoA → Acetyl-CoA + AMP + Diphosphate in the cytosol. Acetyl-CoA synthetase (EC 6.2.1.1), encoded by k141_1_140.
- Acetol cytosol + H+ + NADPH → (S)-Propane-1,2-diol + NADP+ in the cytosol. Aldose reductase (acetol), encoded by k141_44_144 or k141_55_113.
- ATP [cytosol] + H2O [cytosol] + Sodium [cytosol] → ADP [cytosol] + H+ [cytosol] + Sodium [extracellular space] + Phosphate [cytosol]. Sodium transport out via ABC system (EC 3.6.3.15, 3.6.3.7), encoded by k141_44_163 or (k141_58_123 and k141_58_124).
- H+ + Oxaloacetate → CO2 + Pyruvate in the cytosol. Oxaloacetate decarboxylase (EC 1.1.1.38, 1.1.1.40, 4.1.1.3), encoded by k141_61_40 or (k141_43_101 and k141_43_39).
- D-3-Amino-isobutanoate + Pyruvate ⇌ 2-Methyl-3-oxopropanoate + L-Alanine in the cytosol. D3AIBT, no gene assigned.
- D-Lactate + NAD+ ⇌ H+ + NADH + Pyruvate in the cytosol. D-lactate dehydrogenase (EC 1.1.1.28), encoded by k141_55_116.
- CoA + Pyruvate → Acetyl-CoA + Formate in the cytosol. Pyruvate formate lyase (EC 2.3.1.54), encoded by k141_57_236 or k141_59_17 or k141_59_18 or (k141_57_235 and k141_57_236) or (k141_57_235 and k141_59_18) or (k141_59_17 and k141_59_18).
- CoA + Flavodoxin (oxidized) - obsolete + H+ + Pyruvate → Acetyl-CoA + CO2 + Flavodoxin (reduced) - obsolete in the cytosol. Pyruvate flavodoxin oxidoreductase (EC 1.2.7.-, 1.2.7.1), encoded by k141_8_28.
- H+ [cytosol] + 2 Sodium [cytosol] + Oxaloacetate [cytosol] → CO2 [cytosol] + 2 Sodium [periplasm] + Pyruvate [cytosol]. Oxaloacetate decarboxylase sodium pump, encoded by k141_43_101 and k141_43_39.
- Acetaldehyde + H+ + NADH ⇌ Ethanol + NAD+ in the cytosol. Alcohol dehydrogenase  reverse rxn  acetaldehyde   ethanol (EC 1.1.1.1, 1.1.1.71), encoded by k141_44_27.
- Ethanol + NAD+ ⇌ Acetaldehyde + H+ + NADH in the cytosol. Alcohol dehydrogenase (ethanol) (EC 1.1.1.1, 1.1.1.71), encoded by k141_1_54 or k141_44_27.
- Reduced glutathione + D-Lactaldehyde + NAD+ ⇌ H+ + (R)-S-Lactoylglutathione + NADH in the cytosol. D-Lactaldehyde NAD+ oxidoreductase (glutathione-formylating), no gene assigned.
- Reduced glutathione + H+ + Methylglyoxal → S-lactoyl-glutathione in the cytosol. MLG, encoded by k141_47_25 or k141_55_57.
- H2O + S-lactoyl-glutathione → Reduced glutathione + 2 H+ + D-Lactate in the cytosol. SLGH, encoded by k141_52_204.